One subsystem of bin_133 (David-Lee86/min-com-choc), a genome-scale metabolic model of an organism or community that the file does not name: 7 reactions and 8 genes.

1. Thiamin hydrolase
   H2O + thiamine => H+ + 5-(2-hydroxyethyl)-4-methylthiazole + 4-amino-2-methyl-5-pyrimidinemethanol  (cytosol)
   Genes: bin_133_contig4_38129_38803_+

2. ATP:4-amino-5-hydroxymethyl-2-methylpyrimidine 5-phosphotransferase
   ATP + 4-amino-2-methyl-5-pyrimidinemethanol => H+ + ADP + 4-amino-2-methyl-5-(phosphooxymethyl)pyrimidine  (cytosol)
   Genes: (bin_133_contig4_39647_40012_+) or (bin_133_contig4_40054_40329_+)

3. ATP:4-amino-2-methyl-5-phosphomethylpyrimidine phosphotransferase
   4-amino-2-methyl-5-(phosphooxymethyl)pyrimidine + ATP => 4-amino-2-methyl-5-(diphosphooxymethyl)pyrimidine + ADP  (cytosol)
   Genes: (bin_133_contig4_39647_40012_+) or (bin_133_contig4_40054_40329_+) or (bin_133_contig4_38854_39654_+)

4. 2-Methyl-4-amino-5-hydroxymethylpyrimidine-diphosphate:4-methyl-5-
   4-methyl-5-(2-phosphooxyethyl)thiazole + 4-amino-2-methyl-5-(diphosphooxymethyl)pyrimidine + H+ => thiamine phosphate + diphosphate  (cytosol)
   Genes: bin_133_contig4_40458_41123_+

5. acid phosphatase
   thiamine phosphate + H2O => thiamine + phosphate  (cytosol)
   Genes: bin_133_contig11_32101_33003_+

6. ATP:thiamin pyrophosphotransferase
   thiamine + ATP => H+ + thiamine diphosphate + AMP  (cytosol)
   Genes: (bin_133_contig11_33699_34241_+) or (bin_133_contig11_34261_34419_+)

7. ATP:4-methyl-5-(2-hydroxyethyl)-thiazole 2-phosphotransferase
   ATP + 5-(2-hydroxyethyl)-4-methylthiazole => H+ + ADP + 4-methyl-5-(2-phosphooxyethyl)thiazole  (cytosol)
   Genes: bin_133_contig4_38854_39654_+

Subsystem: thiamine salvage IV (yeast)